Carbohydrates and related molecules in an organism or community that the file does not name
Subsystem of lane122s000601_bin.9.p (franciscozorrilla/soil_auxo), a genome-scale metabolic model of an organism or community that the file does not name. It holds 4 reactions and 2 genes.
The model file names no subsystems; reactions are grouped by the subsystem or pathway that their identifiers have in BiGG, VMH, KEGG or MetaCyc, so a group may be only a fragment of its pathway.

1. Aldehyde dehydrogenase  aminoacetaldehyde  NAD (ALDD31_1)
   Aminoacetaldehyde C2H5NO + H2O + Nicotinamide adenine dinucleotide => Glycine + 2 H+ + Nicotinamide adenine dinucleotide - reduced  (cytosol)
   MetaNetX MNXR95752

2. FORAMD, EC 3.5.1.49
   Formamide + H2O => Formate + Ammonium  (cytosol)
   Genes: NODE_140_length_2962_cov_1_607626_3
   Rhea 21948, 21949; KEGG R00524; MetaNetX MNXR99615

3. Glyoxalate carboligase (GLXCBL), EC 4.1.1.47
   2 Glyoxylate + H+ => 2 Hydroxy 3 oxopropanoate + CO2  (cytosol)
   Genes: NODE_397_length_1482_cov_1_929537_1
   Rhea 10136, 10137; KEGG R00013; MetaNetX MNXR100303

4. 2 hydroxy 3 oxopropionate reductase  NAD (HOXPRx), EC 1.1.1.60
   (R)-Glycerate + Nicotinamide adenine dinucleotide <=> 2 Hydroxy 3 oxopropanoate + H+ + Nicotinamide adenine dinucleotide - reduced  (cytosol)
   Rhea 18845, 18846; KEGG R01745; MetaNetX MNXR100682